Drug metabolism - other enzymes in Pseudomonas aeruginosa PAO1
Subsystem of Pseudomonas_aeruginosa_PAO1_SEED_model (cdanielmachado/carveme_paper), a genome-scale metabolic model of Pseudomonas aeruginosa PAO1. It holds 4 reactions and 5 genes.
The model file names no subsystems; reactions are grouped by the subsystem or pathway that their identifiers have in BiGG, VMH, KEGG or MetaCyc, so a group may be only a fragment of its pathway.

reaction | equation | compartment | EC | gene rule | PMID
5,6-dihydro-5-fluorouracil amidohydrolase | H2O + 5-Fluorodihydrouracil <-> H+ + 2-Fluoro-3-ureidopropionic acid | cytosol_0 | 3.5.2.2 | PA5514 [NP_254201.1] or ampC [NP_252799.1] or ampC [PA4110] or PA5514 | -
ATP:5-fluorodeoxyuridine 5'-phosphotransferase | ATP + Floxuridine <-> ADP + 5-Fluorodeoxyuridine monophosphate | cytosol_0 | 2.7.1.21 | cysC [NP_250084.1] | -
5 fluorouridine monophosphate diphosphate phospho alpha D ribosyl transferase | PRPP + 5-FU <-> PPi + 5-Fluorouridine monophosphate | cytosol_0 | 2.4.2.10 | purF [PA3108] or purF [NP_251798.1] | -
5'-deoxy-5-fluorocytidine aminohydrolase | H2O + H+ + 5'-Deoxy-5-fluorocytidine <-> NH3 + Doxifluridine | cytosol_0 | 3.5.4.5 | folD [PA1796] | -